Vitamins and Cofactor Biosynthesis in an organism or community that the file does not name
Subsystem of SRR9275274.asm1 (Gibbons-Lab/2021_microbiome_course_data), a genome-scale metabolic model of an organism or community that the file does not name. It holds 7 reactions and 4 genes.
The model file names no subsystems; reactions are grouped by the subsystem or pathway that their identifiers have in BiGG, VMH, KEGG or MetaCyc, so a group may be only a fragment of its pathway.

reaction | equation | compartment | EC | gene rule | PMID
Adenosylcobinamide-phosphate synthase | Adenosyl-cobyric acid + 1-Aminopropan-2-ol + ATP → Adenosyl cobinamide + ADP + H+ + Phosphate | cytosol | 6.3.1.10 | k141_78_30 | -
Adenosylcobinamide-phosphate synthase | Adenosyl-cobyric acid + D-1-Aminopropan-2-ol O-phosphate + ATP → Adenosyl cobinamide phosphate + ADP + H+ + Phosphate | cytosol | 6.3.1.10 | k141_78_30 | -
Hydroxymethylpyrimidine kinase (CTP) | 4-Amino-5-hydroxymethyl-2-methylpyrimidine + CTP → 4-Amino-2-methyl-5-phosphomethylpyrimidine + CDP + H+ | cytosol | - | k141_37_63 | -
Hydroxymethylpyrimidine kinase (UTP) | 4-Amino-5-hydroxymethyl-2-methylpyrimidine + UTP → 4-Amino-2-methyl-5-phosphomethylpyrimidine + H+ + UDP | cytosol | - | k141_37_63 | -
Hydroxymethylpyrimidine kinase (GTP) | 4-Amino-5-hydroxymethyl-2-methylpyrimidine + GTP → 4-Amino-2-methyl-5-phosphomethylpyrimidine + GDP + H+ | cytosol | - | k141_37_63 | -
5,10-methylenetetrahydrofolate reductase (FADH2) | Flavin adenine dinucleotide reduced + H+ + 5,10-Methylenetetrahydrofolate → 5-Methyltetrahydrofolate + Flavin adenine dinucleotide oxidized | cytosol | 1.7.99.5 | k141_28_85 | -
Phosphopantothenate-cysteine ligase | D-4'-Phosphopantothenate + CTP + L-Cysteine → N-((R)-4-Phosphopantothenoyl)-L-cysteine + CDP + H+ + Phosphate | cytosol | 6.3.2.5 | k141_78_68 | -

Genes: k141_78_30, k141_37_63, k141_28_85, k141_78_68